One subsystem of Model Exported from COBRA Toolbox (HaijiaoShi/BIM), a genome-scale metabolic model of an organism or community that the file does not name: 38 reactions.
The model file names no subsystems; reactions are grouped by the subsystem or pathway that their identifiers have in BiGG, VMH, KEGG or MetaCyc, so a group may be only a fragment of its pathway.

1. Glu-tRNA(Gln):L-glutamine amido-ligase(ADP-forming)
   Glutaminyl-tRNA; + ADP + L-Glutamate + Orthophosphate -> ATP + L-Glutamine + glutrna_gln + H2O  (cytosol)

2. Glu-tRNA(Gln):L-glutamine amido-ligase(ADP-forming) (reversible)
   ATP + L-Glutamine + glutrna_gln + H2O -> Glutaminyl-tRNA; + ADP + L-Glutamate + Orthophosphate  (cytosol)

3. L-Alanine:tRNA(Ala) ligase (AMP-forming)
   tRNA(Ala) + L-Alanine + ATP -> L-Alanyl-tRNA; + AMP + Pyrophosphate  (cytosol)

4. L-Alanine:tRNA(Ala) ligase (AMP-forming) (reversible)
   L-Alanyl-tRNA; + AMP + Pyrophosphate -> tRNA(Ala) + L-Alanine + ATP  (cytosol)

5. L-Arginine:tRNA(Arg) ligase (AMP-forming)
   tRNA(Arg) + L-Arginine + ATP -> L-Arginyl-tRNA(Arg); + AMP + Pyrophosphate  (cytosol)

6. L-Arginine:tRNA(Arg) ligase (AMP-forming) (reversible)
   L-Arginyl-tRNA(Arg); + AMP + Pyrophosphate -> tRNA(Arg) + L-Arginine + ATP  (cytosol)

7. L-Asparagine:tRNA(Asn) ligase (AMP-forming)
   tRNA(Asn) + L-Asparagine + ATP -> L-Asparaginyl-tRNA(Asn); + AMP + Pyrophosphate  (cytosol)

8. L-Asparagine:tRNA(Asn) ligase (AMP-forming) (reversible)
   L-Asparaginyl-tRNA(Asn); + AMP + Pyrophosphate -> tRNA(Asn) + L-Asparagine + ATP  (cytosol)

9. L-Aspartate:tRNA(Asp) ligase (AMP-forming)
   tRNA(Asp) + L-Aspartate + ATP -> AMP + asptrna + Pyrophosphate  (cytosol)

10. L-Aspartate:tRNA(Asp) ligase (AMP-forming) (reversible)
   AMP + asptrna + Pyrophosphate -> tRNA(Asp) + L-Aspartate + ATP  (cytosol)

11. L-Cysteine:tRNA(Cys) ligase (AMP-forming)
   tRNA(Cys) + ATP + L-Cysteine -> L-Cysteinyl-tRNA(Cys) + AMP + Pyrophosphate  (cytosol)

12. L-Cysteine:tRNA(Cys) ligase (AMP-forming) (reversible)
   L-Cysteinyl-tRNA(Cys) + AMP + Pyrophosphate -> tRNA(Cys) + ATP + L-Cysteine  (cytosol)

13. L-Histidine:tRNA(His) ligase (AMP-forming)
   tRNA(His) + ATP + L-Histidine -> L-Histidyl-tRNA(His) + AMP + Pyrophosphate  (cytosol)

14. L-Histidine:tRNA(His) ligase (AMP-forming) (reversible)
   L-Histidyl-tRNA(His) + AMP + Pyrophosphate -> tRNA(His) + ATP + L-Histidine  (cytosol)

15. L-Isoleucine:tRNA(Ile) ligase (AMP-forming)
   tRNA(Ile) + ATP + L-Isoleucine -> L-Isoleucyl-tRNA(Ile) + AMP + Pyrophosphate  (cytosol)

16. L-Isoleucine:tRNA(Ile) ligase (AMP-forming) (reversible)
   L-Isoleucyl-tRNA(Ile) + AMP + Pyrophosphate -> tRNA(Ile) + ATP + L-Isoleucine  (cytosol)

17. L-Leucine:tRNA(Leu) ligase (AMP-forming)
   tRNA(Leu) + ATP + L-Leucine -> L-Leucyl-tRNA; + AMP + Pyrophosphate  (cytosol)

18. L-Leucine:tRNA(Leu) ligase (AMP-forming) (reversible)
   L-Leucyl-tRNA; + AMP + Pyrophosphate -> tRNA(Leu) + ATP + L-Leucine  (cytosol)

19. L-lysine:tRNALys ligase (AMP-forming)
   tRNA(Lys) + ATP + L-Lysine -> L-Lysyl-tRNA; + AMP + Pyrophosphate  (cytosol)

20. L-lysine:tRNALys ligase (AMP-forming) (reversible)
   L-Lysyl-tRNA; + AMP + Pyrophosphate -> tRNA(Lys) + ATP + L-Lysine  (cytosol)

21. L-Methionine:tRNAMet ligase (AMP-forming)
   tRNA(Met) + ATP + L-Methionine -> AMP + mettrna + Pyrophosphate  (cytosol)

22. L-Methionine:tRNAMet ligase (AMP-forming) (reversible)
   AMP + mettrna + Pyrophosphate -> tRNA(Met) + ATP + L-Methionine  (cytosol)

23. L-Phenylalanine:tRNA(Ala) ligase (AMP-forming)
   tRNA(Phe) + ATP + L-Phenylalanine -> L-Phenylalanyl-tRNA(Phe) + AMP + Pyrophosphate  (cytosol)

24. L-Phenylalanine:tRNA(Ala) ligase (AMP-forming) (reversible)
   L-Phenylalanyl-tRNA(Phe) + AMP + Pyrophosphate -> tRNA(Phe) + ATP + L-Phenylalanine  (cytosol)

25. L-proline:tRNA(Pro) ligase (AMP-forming)
   tRNA(Pro) + ATP + L-Proline -> L-Prolyl-tRNA(Pro) + AMP + Pyrophosphate  (cytosol)

26. L-proline:tRNA(Pro) ligase (AMP-forming) (reversible)
   L-Prolyl-tRNA(Pro) + AMP + Pyrophosphate -> tRNA(Pro) + ATP + L-Proline  (cytosol)

27. L-Serine:tRNA(Ser) ligase (AMP-forming)
   tRNA(Ser) + ATP + L-Serine -> AMP + Pyrophosphate + sertrna  (cytosol)

28. L-Serine:tRNA(Ser) ligase (AMP-forming) (reversible)
   AMP + Pyrophosphate + sertrna -> tRNA(Ser) + ATP + L-Serine  (cytosol)

29. L-serine:tRNASec ligase (AMP-forming)
   tRNA(Sec) + ATP + L-Serine -> L-Seryl-tRNA(Sec) + AMP + Pyrophosphate  (cytosol)

30. L-serine:tRNASec ligase (AMP-forming) (reversible)
   L-Seryl-tRNA(Sec) + AMP + Pyrophosphate -> tRNA(Sec) + ATP + L-Serine  (cytosol)

31. L-Threonine:tRNA(Thr) ligase (AMP-forming)
   tRNA(Thr) + ATP + L-Threonine -> L-Threonyl-tRNA(Thr) + AMP + Pyrophosphate  (cytosol)

32. L-Threonine:tRNA(Thr) ligase (AMP-forming) (reversible)
   L-Threonyl-tRNA(Thr) + AMP + Pyrophosphate -> tRNA(Thr) + ATP + L-Threonine  (cytosol)

33. L-Tryptophan -tRNA(Trp) ligase (AMP-forming)
   tRNA(Trp) + ATP + L-Tryptophan -> L-Tryptophanyl-tRNA(Trp) + AMP + Pyrophosphate  (cytosol)

34. L-Tryptophan -tRNA(Trp) ligase (AMP-forming) (reversible)
   L-Tryptophanyl-tRNA(Trp) + AMP + Pyrophosphate -> tRNA(Trp) + ATP + L-Tryptophan  (cytosol)

35. L-Tyrosine:tRNA(Tyr) ligase (AMP-forming)
   tRNA(Tyr) + ATP + L-Tyrosine -> L-Tyrosyl-tRNA(Tyr) + AMP + Pyrophosphate  (cytosol)

36. L-Tyrosine:tRNA(Tyr) ligase (AMP-forming) (reversible)
   L-Tyrosyl-tRNA(Tyr) + AMP + Pyrophosphate -> tRNA(Tyr) + ATP + L-Tyrosine  (cytosol)

37. L-Valine:tRNAVal ligase (AMP-forming)
   tRNA(Val) + ATP + L-Valine -> L-Valyl-tRNA(Val) + AMP + Pyrophosphate  (cytosol)

38. L-Valine:tRNAVal ligase (AMP-forming) (reversible)
   L-Valyl-tRNA(Val) + AMP + Pyrophosphate -> tRNA(Val) + ATP + L-Valine  (cytosol)

Subsystem: Aminoacyl-tRNA biosynthesis